# Aminobenzoate degradation - Pseudomonas sp. Os17
KEGG pathway psos00627
Organism: Pseudomonas sp. Os17 (Prokaryotes > Bacteria > other Gammaproteobacteria > Pseudomonas)
Projected from a reference pathway through KEGG orthologs, so not all of it need apply to this organism.
Class: Metabolism > Xenobiotics biodegradation and metabolism

## Anthranilate degradation, anthranilate => catechol (module M00637, complete in this genome)
Step 1: Anthranilate => Catechol. Anthranilate + Oxygen + NADH + H+ <=> Catechol + Ammonia + CO2 + NAD+ (R00823, EC 1.14.12.1). Catalysed by anthranilate 1,2-dioxygenase (deaminating, decarboxylating) large subunit: antA (POS17_0748); anthranilate 1,2-dioxygenase (deaminating, decarboxylating) small subunit: antB (POS17_0747); anthranilate 1,2-dioxygenase reductase component: antC (POS17_0746). Alternatively: Anthranilate + Oxygen + NADPH + H+ <=> Catechol + Ammonia + CO2 + NADP+ (R00825, EC 1.14.12.1). Catalysed by anthranilate 1,2-dioxygenase (deaminating, decarboxylating) large subunit: antA; anthranilate 1,2-dioxygenase (deaminating, decarboxylating) small subunit: antB; anthranilate 1,2-dioxygenase reductase component: antC.

## Further reactions
4-Hydroxy-3-methoxy-benzaldehyde => Vanillate. 4-Hydroxy-3-methoxy-benzaldehyde + NAD+ + H2O <=> Vanillate + NADH + H+ (R05699, EC 1.2.1.67). Catalysed by vanillin dehydrogenase: POS17_3612.
Vanillate => 3,4-Dihydroxybenzoate. Vanillate + Oxygen + NADH + H+ <=> 3,4-Dihydroxybenzoate + NAD+ + H2O + Formaldehyde (R05274, EC 1.14.13.82). Catalysed by vanillate monooxygenase: POS17_3599; vanillate monooxygenase ferredoxin subunit: vanB_1 (POS17_3600).
4-Hydroxyphenylglyoxylate => 4-Hydroxybenzaldehyde. 4-Hydroxyphenylglyoxylate <=> 4-Hydroxybenzaldehyde + CO2 (R02672, EC 4.1.1.7). Catalysed by benzoylformate decarboxylase: mdlC (POS17_3606).
alpha-Oxo-benzeneacetic acid => Benzaldehyde. alpha-Oxo-benzeneacetic acid <=> Benzaldehyde + CO2 (R01764, EC 4.1.1.7). Catalysed by benzoylformate decarboxylase: mdlC.
Phenol => 4-Hydroxybenzoate. 4-Hydroxybenzoate <=> Phenol + CO2 (R01238, EC 4.1.1.61). Catalysed by flavin prenyltransferase: POS17_5424.
Crotonoyl-CoA => (S)-3-Hydroxybutanoyl-CoA. (S)-3-Hydroxybutanoyl-CoA <=> Crotonoyl-CoA + H2O (R03026, EC 4.2.1.17). Catalysed by enoyl-CoA hydratase: POS17_3132, POS17_3069.
Benzonitrile => Benzoate. Benzonitrile + 2 H2O <=> Benzoate + Ammonia (R05591, EC 3.5.5.1). Catalysed by nitrilase: POS17_3171.
Benzamide => Benzoate. Benzamide + H2O <=> Benzoate + Ammonia (R05590, EC 3.5.1.4). Catalysed by amidase: POS17_1368, POS17_5150, POS17_3834, POS17_3276.

## Modules complete in this genome
Anthranilate degradation, anthranilate => catechol (M00637)
